1341656.4 (emmamglass/Bacterial_Pathogens_GENRE_Database): Starch and sucrose metabolism
Organism: Francisella tularensis subsp. tularensis str. SCHU S4 substr. NR-28534
9 reactions and 15 genes.
The model file names no subsystems; reactions are grouped by the subsystem or pathway that their identifiers have in BiGG, VMH, KEGG or MetaCyc, so a group may be only a fragment of its pathway.
Identifiers like csc:Csac_0438 are KEGG genes, often of other species, which seem to stand in for this genome's matching genes.

- beta-D-Glucose 1-phosphate <-> beta-D-Glucose 6-phosphate in the cytosol. beta-D-Glucose 1-phosphate 1,6-phosphomutase (EC 5.4.2.6), encoded by csc:Csac_0438.
- ATP + Glucose-1-phosphate -> ADPglucose + PPi in the cytosol. Adenosine Diphosphate Glucose Pyrophosphorylase (EC 2.7.7.27), encoded by ftw:FTW_1658 or ftq:RO31_0467.
- TRHL + H2O <-> 2 D-Glucose in the cytosol. Alpha,Alpha-Trehalase (Vacuolar) (EC 3.2.1.28), encoded by ftl:FTL_1151 or ftn:FTN_1328 or ftq:RO31_1597.
- Maltose <-> D-Glucose + Amylose in the cytosol. Glycoside Hydrolase Family 77 Protein, Located In Cytosol (EC 2.4.1.25), encoded by ftu:FTT_0418.
- Glucose-1-phosphate + Amylose <-> Starch + Phosphate in the cytosol. 1,4-alpha-D-Glucan:orthophosphate alpha-D-glucosyltransferase (EC 2.4.1.1), encoded by ftu:FTT_0417 or ftu:FTT_0412c or ftu:FTT_0418.
- 6-Phosphosucrose + H2O <-> D-glucose-6-phosphate + D-Fructose in the cytosol. Beta-Fructofuranosidase (EC 3.2.1.26), encoded by ftw:FTW_1977 or ftq:RO31_1938.
- Sucrose + H2O <-> ALPHA-D-GLUCOSE + FRUCTOSE in the cytosol. R06088 (EC 3.2.1.20, 3.2.1.26, 3.2.1.48), encoded by ftw:FTW_1977 or ftq:RO31_1192 or ftq:RO31_1938 or fto:X557_05495.
- ATP + FRUCTOSE <-> ADP + H+ + 6-O-phosphonato-beta-D-fructofuranose in the cytosol. Hexokinase (EC 2.7.1.1, 2.7.1.4), encoded by ftu:FTT_1331.
- UDP -> UDP-glucose in the cytosol. UDP-glucose:glycogen 4-alpha-D-glucosyltransferase (EC 2.4.1.11, 2.4.1.12, 2.4.1.168), encoded by myn:MyAD_10245.

Genes: csc:Csac_0438, ftw:FTW_1658, ftq:RO31_0467, ftl:FTL_1151, ftn:FTN_1328, ftq:RO31_1597, ftw:FTW_1977, ftq:RO31_1938, ftq:RO31_1192, fto:X557_05495, ftu:FTT_0417, ftu:FTT_0412c, ftu:FTT_0418, myn:MyAD_10245, ftu:FTT_1331